Pseudomonas_fluorescens_SBW25_SEED_model (auz107/DS_Lab): Tryptophan metabolism
Organism: Pseudomonas fluorescens
5 reactions and 6 genes.
The model file names no subsystems; reactions are grouped by the subsystem or pathway that their identifiers have in BiGG, VMH, KEGG or MetaCyc, so a group may be only a fragment of its pathway.

1. L-Tryptophan:oxygen 2-oxidoreductase(decarboxylating) (rxn00479_c0), EC 1.13.12.3
   L-Tryptophan + O2 => H2O + Indole-3-acetamide + CO2  (cytosol_0)
   Genes: kb|g.392.peg.1932

2. Indole-3-acetamide amidohydrolase (rxn02222_c0), EC 3.5.1.4
   H2O + Indole-3-acetamide => NH3 + Indoleacetate  (cytosol_0)
   Genes: kb|g.392.peg.1082 or kb|g.392.peg.1413

3. 3-Hydroxy-L-kynurenine hydrolase (rxn01930_c0), EC 3.7.1.3
   3-Hydroxy-L-kynurenine + H2O => L-Alanine + H+ + 3-Hydroxyanthranilate  (cytosol_0)
   Genes: kb|g.392.peg.4100

4. L-tryptophan:oxygen 2,3-oxidoreductase (decyclizing) (rxn00478_c0), EC 1.13.11.11
   L-Tryptophan + O2 => N-Formylkynurenine  (cytosol_0)
   Genes: kb|g.392.peg.4365

5. N-Formyl-L-kynurenine amidohydrolase (rxn01437_c0), EC 3.5.1.9
   N-Formylkynurenine + H2O <=> Formate + H+ + L-Kynurenine  (cytosol_0)
   Genes: kb|g.392.peg.4417

Genes: kb|g.392.peg.4417, kb|g.392.peg.1082, kb|g.392.peg.1413, kb|g.392.peg.1932, kb|g.392.peg.4100, kb|g.392.peg.4365